Phenylobacterium-zucineum (paromita98/RECONSTRUCTION-OF-GENOME-SCALE-METABOLIC-MODEL): alkane oxidation
Organism: Phenylobacterium zucineum
23 reactions and 7 genes.

1. 2,5-dioxopentanoate:NADP+ 5-oxidoreductase, EC 1.2.1.3, 1.1.1.70
   H2O + NADP + 2,5-Dioxopentanoate <-> 2 H+ + 2-Oxoglutarate + NADPH  (cytosol)
   Genes: NC_011144_1_1133377_1131989 or NC_011144_1_1842043_1843404 or NC_011144_1_2233759_2232326 or NC_011144_1_2827533_2826115 or NC_011144_1_3263137_3261725
   KEGG R00264; MetaNetX MNXR106443

2. Acetaldehyde:NAD+ oxidoreductase, EC 1.2.1.3, 1.1.1.70
   H2O + NAD + Acetaldehyde -> 2 H+ + NADH + Acetate  (cytosol)
   Genes: NC_011144_1_1133377_1131989 or NC_011144_1_1842034_1843413 or NC_011144_1_2233684_2232263 or NC_011144_1_2827533_2826115 or NC_011144_1_3263137_3261725
   KEGG R00710; MetaNetX MNXR95749

3. 3-aminopropanal:NAD+ oxidoreductase, EC 1.2.1.3, 1.1.1.70
   2 H+ + NADH + beta-Alanine <-> H2O + NAD + 3-Aminopropanal  (cytosol)
   Genes: NC_011144_1_1133377_1131989 or NC_011144_1_1842034_1843413 or NC_011144_1_2233684_2232263 or NC_011144_1_2827533_2826115 or NC_011144_1_3263137_3261725
   KEGG R00904; MetaNetX MNXR95748

4. D-Glyceraldehyde:NAD+ oxidoreductase, EC 1.2.1.3, 1.1.1.70
   H2O + NAD + D-Glyceraldehyde -> 2 H+ + NADH + Glycerate  (cytosol)
   Genes: NC_011144_1_1133377_1131989 or NC_011144_1_1842043_1843404 or NC_011144_1_2233759_2232326 or NC_011144_1_2827533_2826115 or NC_011144_1_3263137_3261725
   KEGG R01752; MetaNetX MNXR100310

5. 4-Aminobutyraldehyde:NAD+ oxidoreductase, EC 1.2.1.3, 1.1.1.70
   H2O + NADP + 4-Aminobutanal -> 2 H+ + NADPH + GABA  (cytosol)
   Genes: NC_011144_1_1133377_1131989 or NC_011144_1_1842043_1843404 or NC_011144_1_2233759_2232326 or NC_011144_1_2827533_2826115 or NC_011144_1_3263137_3261725
   KEGG R01986; MetaNetX MNXR94991

6. 4-aminobutanal:NAD+ 1-oxidoreductase, EC 1.2.1.3, 1.1.1.70
   H2O + NAD + 4-Aminobutanal -> 2 H+ + NADH + GABA  (cytosol)
   Genes: NC_011144_1_1133377_1131989 or NC_011144_1_1842043_1843404 or NC_011144_1_2233759_2232326 or NC_011144_1_2827533_2826115 or NC_011144_1_3263137_3261725
   KEGG R02549; MetaNetX MNXR95191

7. Indole-3-acetaldehyde:NAD+ oxidoreductase, EC 1.2.1.3, 1.1.1.70
   H2O + NAD + Indoleacetaldehyde <-> 2 H+ + NADH + Indoleacetate  (cytosol)
   Genes: NC_011144_1_1133377_1131989 or NC_011144_1_1842043_1843404 or NC_011144_1_2233759_2232326 or NC_011144_1_2827533_2826115 or NC_011144_1_3263137_3261725
   KEGG R02678; MetaNetX MNXR95744

8. 2-Propyn-1-al:NAD+ oxidoreductase, EC 1.2.1.3, 1.1.1.70
   H2O + NAD + 2-Propyn-1-al <-> 2 H+ + NADH + Propynoate  (cytosol)
   Genes: NC_011144_1_1133377_1131989 or NC_011144_1_1842043_1843404 or NC_011144_1_2233759_2232326 or NC_011144_1_2827533_2826115 or NC_011144_1_3263137_3261725
   KEGG R02940; MetaNetX MNXR107839

9. D-Glucuronolactone:NAD+ oxidoreductase, EC 1.2.1.3, 1.1.1.70
   2 H2O + NAD + Glucurone -> 3 H+ + NADH + D-Glucarate  (cytosol)
   Genes: NC_011144_1_1133377_1131989 or NC_011144_1_1842043_1843404 or NC_011144_1_2233759_2232326 or NC_011144_1_2827533_2826115 or NC_011144_1_3263137_3261725
   KEGG R02957; MetaNetX MNXR95753

10. 4-Trimethylammoniobutanal:NAD+ 1-oxidoreductase, EC 1.2.1.3, 1.1.1.70
   H2O + NAD + 4-Trimethylammoniobutanal <-> 2 H+ + NADH + gamma-butyrobetaine  (cytosol)
   Genes: NC_011144_1_1133377_1131989 or NC_011144_1_1842043_1843404 or NC_011144_1_2233759_2232326 or NC_011144_1_2827533_2826115 or NC_011144_1_3263137_3261725
   KEGG R03283; MetaNetX MNXR108074

11. 3,4-Dihydroxyphenylacetaldehyde:NAD+ oxidoreductase, EC 1.2.1.3, 1.1.1.70
   H2O + NAD + Protocatechuatealdehyde <-> 2 H+ + NADH + Homoprotocatechuate  (cytosol)
   Genes: NC_011144_1_1133377_1131989 or NC_011144_1_1842034_1843413 or NC_011144_1_2233684_2232263 or NC_011144_1_2827533_2826115 or NC_011144_1_3263137_3261725
   KEGG R03300; MetaNetX MNXR94831

12. (S)-Methylmalonate semialdehyde:NAD+ oxidoreductase, EC 1.2.1.3, 1.1.1.70
   H2O + NAD + 3-Oxo-2-methylpropanoate <-> 2 H+ + NADH + Methylmalonate  (cytosol)
   Genes: NC_011144_1_1133377_1131989 or NC_011144_1_1842043_1843404 or NC_011144_1_2233759_2232326 or NC_011144_1_2827533_2826115 or NC_011144_1_3263137_3261725

13. Imidazole acetaldehyde:NAD+ oxidoreductase, EC 1.2.1.3, 1.1.1.70
   H2O + NAD + Imidazole acetaldehyde <-> 2 H+ + NADH + 4-Imidazoleacetate  (cytosol)
   Genes: NC_011144_1_1133377_1131989 or NC_011144_1_1842043_1843404 or NC_011144_1_2233759_2232326 or NC_011144_1_2827533_2826115 or NC_011144_1_3263137_3261725
   KEGG R04065; MetaNetX MNXR95745

14. 3alpha,7alpha-Dihydroxy-5beta-cholestan-26-al:NAD+ oxidoreductase, EC 1.2.1.3, 1.1.1.70
   H2O + NAD + 3alpha,7alpha-Dihydroxy-5beta-cholestan-26-al <-> 2 H+ + NADH + 3alpha,7alpha-Dihydroxy-5beta-cholestanate  (cytosol)
   Genes: NC_011144_1_1133377_1131989 or NC_011144_1_1842043_1843404 or NC_011144_1_2233759_2232326 or NC_011144_1_2827533_2826115 or NC_011144_1_3263137_3261725
   KEGG R04506; MetaNetX MNXR108934

15. 3,4-Dihydroxymandelaldehyde:NAD+ oxidoreductase, EC 1.2.1.3, 1.1.1.70
   H2O + NAD + 3,4-Dihydroxymandelaldehyde <-> 2 H+ + NADH + Dihydroxymandelic acid  (cytosol)
   Genes: NC_011144_1_1133377_1131989 or NC_011144_1_1842034_1843413 or NC_011144_1_2233684_2232263 or NC_011144_1_2827533_2826115 or NC_011144_1_3263137_3261725
   KEGG R04882; MetaNetX MNXR109188

16. 3-Methoxy-4-hydroxyphenylglycolaldehyde:NAD+ oxidoreductase, EC 1.2.1.3, 1.1.1.70
   H2O + NAD + 3-Methoxy-4-hydroxyphenylglycolaldehyde <-> 2 H+ + NADH + Vanillylmandelic acid  (cytosol)
   Genes: NC_011144_1_1133377_1131989 or NC_011144_1_1842034_1843413 or NC_011144_1_2233684_2232263 or NC_011144_1_2827533_2826115 or NC_011144_1_3263137_3261725
   KEGG R04891; MetaNetX MNXR109196

17. 5-Hydroxyindoleacetaldehyde:NAD+ oxidoreductase, EC 1.2.1.3, 1.1.1.70
   H2O + NAD + 5-Hydroxyindoleacetaldehyde <-> 2 H+ + NADH + 5-Hydroxyindoleacetate  (cytosol)
   Genes: NC_011144_1_1133377_1131989 or NC_011144_1_1842043_1843404 or NC_011144_1_2233759_2232326 or NC_011144_1_2827533_2826115 or NC_011144_1_3263137_3261725
   KEGG R04903; MetaNetX MNXR109205

18. N4-Acetylaminobutanal:NAD+ oxidoreductase, EC 1.2.1.3, 1.1.1.70
   H2O + NAD + N4-Acetylaminobutanal <-> 2 H+ + NADH + 4-Acetamidobutanoate  (cytosol)
   Genes: NC_011144_1_1133377_1131989 or NC_011144_1_1842043_1843404 or NC_011144_1_2233759_2232326 or NC_011144_1_2827533_2826115 or NC_011144_1_3263137_3261725
   KEGG R05050; MetaNetX MNXR101805

19. Chloroacetaldehyde:NAD+ oxidoreductase, EC 1.2.1.3, 1.1.1.70
   H2O + NAD + 2-Chloroethanal <-> 2 H+ + NADH + Chloroacetic acid  (cytosol)
   Genes: NC_011144_1_1133377_1131989 or NC_011144_1_1842043_1843404 or NC_011144_1_2233759_2232326 or NC_011144_1_2827533_2826115 or NC_011144_1_3263137_3261725
   KEGG R05286; MetaNetX MNXR109457

20. Aldehyde:NAD+ oxidoreductase, EC 1.2.1.3, 1.1.1.70
   H2O + NAD + Perillaldehyde <-> 2 H+ + NADH + Perillic acid  (cytosol)
   Genes: NC_011144_1_1133377_1131989 or NC_011144_1_1842043_1843404 or NC_011144_1_2233759_2232326 or NC_011144_1_2827533_2826115 or NC_011144_1_3263137_3261725
   KEGG R06366; MetaNetX MNXR110183

21. 1-octanal dehydrogenase (NAD+), EC 1.2.1.3, 1.1.1.70
   H2O + NAD + octanal <-> 2 H+ + NADH + octanoate  (cytosol)
   Genes: NC_011144_1_1133377_1131989 or NC_011144_1_1842043_1843404 or NC_011144_1_2233759_2232326 or NC_011144_1_2827533_2826115 or NC_011144_1_3263137_3261725
   MetaNetX MNXR95760

22. fatty aldehyde dehydrogenase, EC 1.2.1.3, 1.1.1.70
   H2O + NAD + 1-Octanal <-> 2 H+ + NADH + octanoate  (cytosol)
   Genes: NC_011144_1_1133377_1131989 or NC_011144_1_1842043_1843404 or NC_011144_1_2233759_2232326 or NC_011144_1_2827533_2826115 or NC_011144_1_3263137_3261725

23. 3-Butyn-1-al:NAD+ oxidoreductase, EC 1.2.1.3, 1.1.1.70
   H2O + NAD + 3-Butyn-1-al <-> 2 H+ + NADH + 3-Butynoate  (cytosol)
   Genes: NC_011144_1_1133377_1131989 or NC_011144_1_1842043_1843404 or NC_011144_1_2233759_2232326 or NC_011144_1_2827533_2826115 or NC_011144_1_3263137_3261725

Genes: NC_011144_1_1133377_1131989, NC_011144_1_1842043_1843404, NC_011144_1_2233759_2232326, NC_011144_1_2827533_2826115, NC_011144_1_3263137_3261725, NC_011144_1_1842034_1843413, NC_011144_1_2233684_2232263